Streptomycin biosynthesis in Alkalilimnicola ehrlichii MLHE-1
Subsystem of KBase model GCF_000014785.1, a genome-scale metabolic model of Alkalilimnicola ehrlichii MLHE-1. It holds 6 reactions and 6 genes.
The model file names no subsystems; reactions are grouped by the subsystem or pathway that their identifiers have in BiGG, VMH, KEGG or MetaCyc, so a group may be only a fragment of its pathway.

1. dTTP:alpha-D-glucose-1-phosphate thymidylyltransferase (rxn01675_c0), EC 2.7.7.24
   Glucose-1-phosphate + TTP <=> PPi + dTDPglucose  (cytosol)
   Genes: MLG_RS11740

2. dTDPglucose 4,6-hydro-lyase (rxn01997_c0), EC 4.2.1.46
   dTDPglucose => H2O + dTDP-4-oxo-6-deoxy-D-glucose  (cytosol)
   Genes: MLG_RS11730

3. dTDP-4-dehydro-6-deoxy-D-glucose 3,5-epimerase (rxn02000_c0), EC 5.1.3.13
   dTDP-4-oxo-6-deoxy-D-glucose <=> dTDP-4-oxo-L-rhamnose  (cytosol)
   Genes: MLG_RS11745

4. dTDP-6-deoxy-L-mannose:NADP+ 4-oxidoreductase (rxn02003_c0), EC 1.1.1.133
   NADP + dTDP-rhamnose <=> NADPH + H+ + dTDP-4-oxo-L-rhamnose  (cytosol)
   Genes: MLG_RS11735

5. 1D-myo-Inositol 3-phosphate phosphohydrolase (rxn00883_c0), EC 3.1.3.25
   H2O + Inositol 3-phosphate => Phosphate + L-Inositol  (cytosol)
   Genes: MLG_RS06345

6. ATP:D-glucose 6-phosphotransferase (rxn00216_c0), EC 2.7.1.1, 2.7.1.2
   ATP + D-Glucose <=> ADP + H+ + D-glucose-6-phosphate  (cytosol)
   Genes: MLG_RS00050